One subsystem of MGYG000313261.gff (ParkinsonLab/ChickenGIT_modeling), a genome-scale metabolic model of an organism or community that the file does not name: 4 reactions and 2 genes.

- 2 H+ + NADH + beta-Alanine <-> H2O + NAD + 3-Aminopropanal in the cytosol. 3-aminopropanal:NAD+ oxidoreductase (EC 1.2.1.3, 1.1.1.70), encoded by MGYG000313261_28_11384_9966.
- H2O + NAD + 5-Oxopentanoate <-> 2 H+ + NADH + Glutarate in the cytosol. glutarate-semialdehyde:NAD+ oxidoreductase (EC 1.2.1.20), encoded by MGYG000313261_28_11378_9951.
- H2O + NAD + 4-Aminobutanal -> 2 H+ + NADH + GABA in the cytosol. 4-aminobutanal:NAD+ 1-oxidoreductase (EC 1.2.1.3, 1.1.1.70), encoded by MGYG000313261_28_11384_9966.
- 2 H2O + NAD + 1-Pyrroline -> 2 H+ + NADH + GABA in the cytosol. 1-pyrroline dehydrogenase (EC 1.2.1.19, 1.5.1.35), encoded by MGYG000313261_28_11378_9951.

Genes: MGYG000313261_28_11384_9966, MGYG000313261_28_11378_9951

Subsystem: L-lysine degradation I